One subsystem of filtered-Reactions.tbl (DriesClose/Validation-PaRMMoSaHN), a genome-scale metabolic model of an organism or community that the file does not name: 10 reactions and 9 genes.

1. ATP:alpha-D-glucose-1-phosphate adenylyltransferase, EC 2.7.7.27
   ATP + Glucose-1-phosphate <-> PPi + ADPglucose  (cytosol)
   Genes: OCPOBL_22155 or OCPOBL_22160

2. glycogen synthase (ADPGlc), EC 2.4.1.21
   ADPglucose + glycogen(n-1) -> ADP + Glycogen  (cytosol)
   Genes: OCPOBL_03640

3. 1,4-alpha-glucan branching enzyme, EC 2.4.1.18
   Amylose <-> Glycogen  (cytosol)
   Genes: OCPOBL_04075 or OCPOBL_17910

4. alpha-D-Glucose 1-phosphate 1,6-phosphomutase, EC 5.4.2.2, 2.7.5.1
   Glucose-1-phosphate <-> D-glucose-6-phosphate  (cytosol)
   Genes: OCPOBL_27565

5. D-Ribose 1,5-phosphomutase, EC 5.4.2.7, 2.7.5.6
   Ribose 1-phosphate <-> ribose-5-phosphate  (cytosol)
   Genes: OCPOBL_01115 or OCPOBL_11070 or OCPOBL_15870 or OCPOBL_27565

6. alpha-D-Hexose 1-phosphate 1,6-phosphomutase, EC 5.4.2.2, 2.7.5.1
   alpha-D-Hexose 1-phosphate <-> alpha-D-Hexose 6-phosphate  (cytosol)
   Genes: OCPOBL_27565

7. 1,4-alpha-glucan branching enzyme (glycogen -> bglycogen), EC 2.4.1.18
   branching glycogen -> Glycogen  (cytosol)
   Genes: OCPOBL_04075 or OCPOBL_17910

8. alpha-D-glucose 1,6-phosphomutase, EC 5.4.2.2, 2.7.5.1
   Glucose-1-phosphate <-> beta-D-Glucose 6-phosphate  (cytosol)
   Genes: OCPOBL_27565

9. D-Ribose 1,5-phosphomutase, EC 5.4.2.7, 2.7.5.6
   Ribose 1-phosphate <-> alpha-D-Ribose 5-phosphate  (cytosol)
   Genes: OCPOBL_01115 or OCPOBL_11070 or OCPOBL_15870 or OCPOBL_27565

10. rxn90051_c0, EC 2.4.1.21
   H2O + 4 ATP + 4 Glucose-1-phosphate -> 4 ADP + 4 PPi + glycogen(n-1)  (cytosol)
   Genes: OCPOBL_03640

Subsystem: glycogen biosynthesis I (from ADP-D-Glucose)